1403336.3 (emmamglass/PATHGENN): Glycerolipid metabolism
Organism: Porphyromonas gingivalis AJW4
3 reactions and 4 genes.
The model file names no subsystems; reactions are grouped by the subsystem or pathway that their identifiers have in BiGG, VMH, KEGG or MetaCyc, so a group may be only a fragment of its pathway.
The model names genes by KEGG entries, such as pgn:PGN_2032. These are probably homologs, not this organism's own genes.

reaction | equation | compartment | EC | gene rule | PMID
Digalactosyl-diacylglycerol galactohydrolase | 2,3-Di-O-acyl-1-O-(6-O-alpha-D-galactosyl-beta-D-galactosyl)-D- glycerol + H2O <-> MGDG + alpha-D-Galactose | cytosol | 3.2.1.22 | pgn:PGN_2032 | -
Phosphatidylglycerol:Membrane-Derived-Oligosaccharide-D-Glucose Glycerophosphotransferase | Diglucosyl-diacylglycerol + Phosphatidylglycerol <-> Glycerophosphoglycoglycerolipid + 1,2-Diacyl-sn-glycerol | cytosol | 2.7.8.20 | pswu:SY83_20815 or pana:BBH88_17135 | -
ATP:1,2-diacylglycerol 3-phosphotransferase | ATP + 1,2-Diacyl-sn-glycerol <-> ADP + H+ + 1,2-diacyl-sn-glycerol 3-phosphate | cytosol | 2.7.1.107 | pcre:NCTC12858_00586 | -